One subsystem of Generated by homology with MetaCyc database (JunGeng/Microbiota-D3), a genome-scale metabolic model of Bacteroides fragilis YCH46: 3 reactions and 1 gene.

- dimethylallyl diphosphate + isopentenyl diphosphate => geranyl diphosphate + diphosphate in the system. geranyl pyrophosphate synthase;dimethylallyltransferase;geranylpyrophosphate synthase;geranyl diphosphate synthase;dimethylallyltranstransferase (EC 2.5.1.1), encoded by YP_101021.1. Rhea 22408; KEGG R01658.
- isopentenyl diphosphate + geranyl diphosphate => (2E,6E)-farnesyl diphosphate + diphosphate in the system. farnesyl diphosphate synthase;omega,E,E-farnesyl diphosphate synthase;farnesyl pyrophosphate synthase (EC 2.5.1.10), encoded by YP_101021.1. Rhea 19361; KEGG R02003.
- isopentenyl diphosphate + (2E,6E)-farnesyl diphosphate => geranylgeranyl diphosphate + diphosphate in the system. geranylgeranyl pyrophosphate synthase;geranylgeranyl diohosphate synthase;geranylgeranyl diphosphate synthase;omega,E,E,E-geranyl-geranyl diphosphate synthase;farnesyltranstransferase;fusicoccadiene synthase (EC 2.5.1.29), encoded by YP_101021.1. Rhea 17654; KEGG R02061.

Subsystem: stellatic acid biosynthesis